The Consensus Genome-Scale Metabolic Model of Yeast (hongzhonglu/digital_cell_course): genome-scale metabolic model of Saccharomyces cerevisiae S288C
File BY4741_Unstressed_1784042189_BY68.xml in the GitHub repository hongzhonglu/digital_cell_course.

The model has 2619 reactions, 2356 metabolites and 814 genes. Metabolites by compartment: cytoplasm 770, extracellular 278, endoplasmic reticulum membrane 235, mitochondrion 214, endoplasmic reticulum 123, lipid particle 120, mitochondrial membrane 107, cell envelope 98, peroxisome 86, vacuolar membrane 86, Golgi membrane 70, nucleus 68, Golgi 60, vacuole 41.

Subsystems (reactions, genes):
- Exchange reaction: 273, 0
- Transport [c, e]: 192, 82
- SLIME reaction: 188, 0
- Glycerolipid metabolism: 147, 25
- Inositol phosphate metabolism: 129, 14
- Transport [c, m]: 107, 25
- Transport [erm, lp]: 78, 0
- Transport [c, erm]: 72, 3
- Glycerophospholipid metabolism: 70, 16
- Purine metabolism: 64, 41
- Transport [ce, erm]: 60, 2
- Transport [c, n]: 49, 0
- Pyrimidine metabolism: 46, 33
- Steroid biosynthesis: 42, 19
- Transport [er, g]: 40, 0
- Transport [erm, gm]: 40, 3
- Transport [erm, vm]: 40, 0
- Transport [c, v]: 36, 12
- Transport [c, lp]: 34, 0
- Glycine, serine and threonine metabolism: 31, 21
- Transport [c, ce]: 31, 8
- Transport [erm, mm]: 30, 0
- Glycolysis / gluconeogenesis: 29, 41
- Transport [c, p]: 29, 3
- Transport [c, er]: 28, 4
- Biosynthesis of unsaturated fatty acids: 28, 8
- Cysteine and methionine metabolism: 27, 31
- Arginine and proline metabolism: 26, 15
- tRNA metabolism: 26, 26
- Fatty acid biosynthesis: 25, 11
- Fatty acid degradation: 25, 5
- Fatty acid ester pathway: 25, 24
- Valine, leucine and isoleucine metabolism: 21, 11
- N-glycan biosynthesis: 19, 26
- Phenylalanine, tyrosine and tryptophan biosynthesis: 18, 13
- Complex alcohol metabolism: 17, 14
- Citrate cycle (TCA cycle): 17, 23
- Alanine, aspartate and glutamate metabolism: 16, 18
- Sphingolipid metabolism: 16, 7
- Transport [c, g]: 16, 4
- Porphyrin and chlorophyll metabolism: 14, 23
- Pentose phosphate pathway: 14, 20
- Nicotinate and nicotinamide metabolism: 14, 16
- Transport [c, vm]: 14, 1
- Transport [c, mm]: 14, 0
- Pyruvate metabolism: 13, 16
- Terpenoid backbone biosynthesis: 13, 9
- Histidine metabolism: 12, 9
- Riboflavin metabolism: 12, 13
- Sulfur metabolism: 12, 12
- Tryptophan metabolism: 12, 12
- Alternate carbon metabolism: 12, 6
- Thiamine metabolism: 12, 8
- Folate biosynthesis: 11, 10
- Oxidative phosphorylation: 11, 54
- Glutathione metabolism: 11, 19
- Pantothenate and coa biosynthesis: 10, 11
- Tyrosine metabolism: 10, 7
- Dipeptidases: 10, 2
- One carbon pool by folate: 9, 9
- Growth: 9, 0
- Starch and sucrose metabolism: 8, 20
- Lysine metabolism: 8, 10
- Arginine biosynthesis: 8, 7
- Transport [erm, n]: 8, 0
- Transport [vm, gm]: 8, 0
- Transport [vm, ce]: 8, 0
- Phenylalanine metabolism: 7, 11
- Amino sugar and nucleotide sugar metabolism: 7, 8
- Galactose metabolism: 7, 3
- Butanoate metabolism: 6, 5
- Fructose and mannose metabolism: 6, 7
- Arachidonic acid metabolism: 6, 1
- Nitrogen metabolism: 6, 2
- Transport [c, gm]: 6, 0
- Pentose and glucuronate interconversions: 5, 1
- Glyoxylate and dicarboxylate metabolism: 5, 1
- Transport [p, m]: 5, 0
- Ubiquinone and other terpenoid-quinone biosynthesis: 4, 1
- Phosphatidylinositol signaling system: 4, 1
- Biotin metabolism: 4, 3
- Beta-alanine metabolism: 4, 3
- Glycosylphosphatidylinositol (gpi)-anchor biosynthesis: 4, 6
- C5-branched dibasic acid metabolism: 4, 3
- Transport [erm, er]: 4, 0
- Transport [m, mm]: 4, 2
- Propanoate metabolism: 3, 2
- Cellular response to anaerobic conditions: 3, 2
- Vitamin b6 metabolism: 2, 1
- Ascorbate and aldarate metabolism: 2, 1
- Taurine and hypotaurine metabolism: 2, 0
- Transport [m, v]: 1, 2
- Other: 1, 1
- Superoxide metabolism: 1, 1
- Peptidyl-diphthamide biosynthetic process: 1, 1
- Insect hormone biosynthesis: 1, 1

Biomass reaction biomass pseudoreaction: 55.3 ATP + 55.3 H2O + lipid + protein + carbohydrate + RNA + DNA + cofactor + ion => 55.3 ADP + biomass + 55.3 H+ + 55.3 phosphate